Pentose phosphate pathway in Pseudomonas aeruginosa
Subsystem of Pseudomonas_aeruginosa_BLD15_1_SEED_model (liaochen1988/Source_code_for_Pseudomonas_Metabolomics_Paper), a genome-scale metabolic model of Pseudomonas aeruginosa. It holds 14 reactions and 19 genes.
The model file names no subsystems; reactions are grouped by the subsystem or pathway that their identifiers have in BiGG, VMH, KEGG or MetaCyc, so a group may be only a fragment of its pathway.

- ATP + D-Ribose ⇌ ADP + H+ + ribose-5-phosphate in the cytosol_0. ATP:D-ribose 5-phosphotransferase (EC 2.7.1.15), encoded by fig|287.6641.peg.3677.
- ATP + ribose-5-phosphate ⇌ AMP + H+ + PRPP in the cytosol_0. ATP D ribose 5 phosphate diphosphotransferase (EC 2.7.6.1), encoded by fig|287.6641.peg.5569.
- Glyceraldehyde3-phosphate + Sedoheptulose7-phosphate ⇌ ribose-5-phosphate + D-Xylulose5-phosphate in the cytosol_0. Sedoheptulose 7 phosphate D glyceraldehyde 3 phosphate glycolaldehyde transferase (EC 2.2.1.1), encoded by fig|287.6641.peg.620.
- D-Ribulose5-phosphate ⇌ D-Xylulose5-phosphate in the cytosol_0. D-Ribulose-5-phosphate 3-epimerase (EC 5.1.3.1), encoded by fig|287.6641.peg.680 or fig|287.6641.peg.6168.
- Phosphate + D-Xylulose5-phosphate → H2O + Glyceraldehyde3-phosphate + Acetylphosphate in the cytosol_0. D Xylulose 5 phosphate D glyceraldehyde 3 phosphate lyase adding phosphate acetyl phosphate forming (EC 4.1.2.22, 4.1.2.9), encoded by fig|287.6641.peg.1479 or fig|287.6641.peg.2375.
- 2-Keto-3-deoxy-6-phosphogluconate ⇌ Pyruvate + Glyceraldehyde3-phosphate in the cytosol_0. 2 dehydro 3 deoxy D gluconate 6 phosphate D glyceraldehyde 3 phosphate lyase (EC 4.1.2.-, 4.1.2.14), encoded by (fig|287.6641.peg.1979 or fig|287.6641.peg.1935) and (fig|287.6641.peg.1935 or fig|287.6641.peg.1979).
- Glyceraldehyde3-phosphate + Sedoheptulose7-phosphate ⇌ D-fructose-6-phosphate + D-Erythrose4-phosphate in the cytosol_0. sedoheptulose 7 phosphate D glyceraldehyde 3 phosphate glyceronetransferase (EC 2.2.1.2), encoded by fig|287.6641.peg.2509.
- ATP + Glycerate ⇌ ADP + H+ + 2-Phospho-D-glycerate in the cytosol_0. ATP R glycerate 2 phosphotransferase (EC 2.7.1.-, 2.7.1.165, 2.7.1.31), encoded by fig|287.6641.peg.6566.
- ADP + H+ + deoxyribose-5-phosphate ⇌ ATP + Thyminose in the cytosol_0. Deoxyribokinase (EC 2.7.1.15), encoded by fig|287.6641.peg.3677.
- FAD + H+ + GLCN ⇌ 2-Dehydro-D-gluconate + FADH2 in the cytosol_0. D-Gluconate:(acceptor) 2-oxidoreductase (EC 1.1.99.3), encoded by fig|287.6641.peg.3294 or fig|287.6641.peg.3295 or fig|287.6641.peg.3293.
- ATP + GLCN ⇌ ADP + H+ + 6-Phospho-D-gluconate in the cytosol_0. ATP:D-Gluconate 6-phosphotransferase (EC 2.7.1.12), encoded by fig|287.6641.peg.3236 or fig|287.6641.peg.3236.
- 6-Phospho-D-gluconate → H2O + 2-Keto-3-deoxy-6-phosphogluconate in the cytosol_0. 6 Phospho D gluconate hydro lyase2 dehydro 3 deoxy 6 phospho D gluconate forming (EC 4.2.1.12), encoded by fig|287.6641.peg.1921.
- NADP + beta-D-Glucose 6-phosphate ⇌ NADPH + H+ + 6-phospho-D-glucono-1-5-lactone in the cytosol_0. beta-D-Glucose-6-phosphate:NADP+ 1-oxoreductase (EC 1.1.1.49), encoded by fig|287.6641.peg.1933 or fig|287.6641.peg.6486.
- H2O + 6-phospho-D-glucono-1-5-lactone → H+ + 6-Phospho-D-gluconate in the cytosol_0. 6-Phospho-D-glucono-1,5-lactone lactonohydrolase (EC 3.1.1.31), encoded by fig|287.6641.peg.1934.